NAD metabolism in Escherichia coli MS 198 1
Subsystem of AGORA2 Escherichia coli MS 198 1, a genome-scale metabolic model of Escherichia coli MS 198 1, version 2.01. It holds 20 reactions and 27 genes.

reaction | equation | compartment | EC | gene rule | PMID
L-aspartate oxidase | L-aspartate + H2O + O2 -> Hydrogen peroxide + Ammonium + Oxaloacetate | cytosol | 1.4.3.16 | WP_001094407.1 or HMPREF9552_RS14070 | -
L-aspartate oxidase | L-aspartate + Fumarate -> H+ + Iminoaspartate + Succinate | cytosol | 1.4.3.16 | - | -
quinolinate synthase | Dihydroxyacetone phosphate + Iminoaspartate -> 2 H2O + phosphate + quinolinate(2-) | cytosol | 4.1.99.- | 749549.3.2262.peg | -
Nicotinate-Nucleotide Diphosphorylase (Carboxylating) | 2 H+ + 5-Phospho-alpha-D-ribose 1-diphosphate + quinolinate(2-) -> CO2 + Nicotinate D-ribonucleotide + Diphosphate | cytosol | 2.4.2.19 | 749549.3.4709.peg | -
Nicotinate-Nucleotide Adenylyltransferase | ATP + H+ + Nicotinate D-ribonucleotide -> Deamino-NAD+ + Diphosphate | cytosol | 2.7.7.1, 2.7.7.18 | 749549.3.4907.peg | -
NAD synthase (nh3) | ATP + Deamino-NAD+ + Ammonium -> AMP + H+ + NAD+ + Diphosphate | cytosol | 6.3.1.5, 6.3.5.1 | 749549.3.2482.peg | -
NAD Synthase (Glutamine-Hydrolysing) | ATP + Deamino-NAD+ + L-glutamine + H2O -> AMP + L-glutamate + H+ + NAD+ + Diphosphate | cytosol | 6.3.5.1 | WP_000970165.1 | -
Nicotinate-nucleotide dimethylbenzimidazole phosphoribosyltransferase | 5,6-Dimethylbenzimidazole + Nicotinate D-ribonucleotide -> N1-(5-Phospho-alpha-D-ribosyl)-5,6-dimethylbenzimidazole + H+ + Nicotinate | cytosol | 2.4.2.21 | WP_001193786.1 or HMPREF9552_RS06680 | -
NAPRTase | H+ + Nicotinate + 5-Phospho-alpha-D-ribose 1-diphosphate -> Nicotinate D-ribonucleotide + Diphosphate | cytosol | 2.4.2.11 | WP_001305916.1 or HMPREF9552_RS00520 | -
Nicotinate D-Ribonucleotide Phosphohydrolase | H2O + Nicotinate D-ribonucleotide -> Nicotinate D-ribonucleoside + phosphate | cytosol | 3.1.3.-, 3.1.3.5 | HMPREF9552_RS04915 or HMPREF9552_RS07555 | -
nucleotide phosphatase | H+ + Nicotinate + alpha-D-Ribose 1-phosphate <-> Nicotinate D-ribonucleoside + phosphate | cytosol | 2.4.2.1 | HMPREF9552_RS20395 or WP_000224877.1 | -
L-aspartate oxidase | L-aspartate + O2 -> Hydrogen peroxide + H+ + Iminoaspartate | cytosol | 1.4.3.16 | 749549.3.2334.peg | -
NAD Kinase | ATP + NAD+ -> ADP + H+ + NADP+ | cytosol | 2.7.1.23 | HMPREF9552_RS06365 | -
NAD kinase (dTTP) | dTTP + NAD+ -> dTDP + H+ + NADP+ | cytosol | 2.7.1.23 | HMPREF9552_RS06365 | -
NADP phosphatase | H2O + NADP+ -> NAD+ + phosphate | cytosol | 3.1.3.-, 3.1.3.1, 3.1.3.2 | WP_001309561.1 | -
nicotinamide-nucleotide adenylyltransferase | ATP + H+ + NMN -> NAD+ + Diphosphate | cytosol | 2.7.7.1, 2.7.7.18 | HMPREF9552_RS20365 or HMPREF9552_RS02540 | -
NMN phosphatase | ADP + H+ + NMN -> ATP + N-Ribosylnicotinamide | cytosol | 3.1.3.2 | HMPREF9552_RS20365 or HMPREF9552_RS20165 | -
Purine-Nucleoside Phosphorylase | phosphate + N-Ribosylnicotinamide <-> H+ + Nicotinamide + alpha-D-Ribose 1-phosphate | cytosol | 2.4.2.-, 2.4.2.1 | HMPREF9552_RS20395 or WP_000224877.1 | -
nicotinamidase | H2O + Nicotinamide -> Nicotinate + Ammonium | cytosol | 3.5.1.19 | HMPREF9552_RS11250 | -
NAD(P) transhydrogenase (B-specific) | NAD+ + NADPH <-> NADH + NADP+ | cytosol | 1.6.1.1 | (HMPREF9552_RS0125290 or WP_001120810.1) or HMPREF9552_RS00645 or (WP_000014036.1 or HMPREF9552_RS00640) | -